16bestgem Thalassiosira pseudonana: reductive TCA cycle II
Organism: Thalassiosira pseudonana
5 reactions and 17 genes.

1. fumarate hydratase
   (S)-malate <=> fumarate + H2O  (cytosol)
   Genes: (THAPSDRAFT_22464) or (THAPSDRAFT_31993) or (THAPSDRAFT_14942) or (THAPSDRAFT_24123)

2. succinate dehydrogenase flavoprotein subunit
   a menaquinol + fumarate <=> a menaquinone + succinate  (cytosol)
   Genes: (THAPSDRAFT_32945) or (THAPSDRAFT_42475) or (THAPSDRAFT_9849) or (THAPSDRAFT_270145) or (THAPSDRAFT_269017)

3. Succinate:CoA ligase (ADP-forming)
   succinate + coenzyme A + ATP <=> succinyl-CoA + ADP + phosphate  (cytosol)
   Genes: (THAPSDRAFT_31362) or (THAPSDRAFT_411)

4. cytosolic malate dehydrogenase
   (S)-malate + NAD+ <=> oxaloacetate + NADH + H+  (cytosol)
   Genes: (THAPS_41425) or (THAPS_6835) or (THAPSDRAFT_19541) or (THAPSDRAFT_20726) or (THAPSDRAFT_25953)

5. pyruvate oxidoreductase
   pyruvate + coenzyme A + 2 an oxidized ferredoxin [iron-sulfur] cluster <=> acetyl-CoA + CO2 + 2 a reduced ferredoxin [iron-sulfur] cluster + H+  (cytosol)
   Genes: THAPSDRAFT_31316